A KEGG organism pathway
Organism: Escherichia coli O157:H7 EDL933 (EHEC) (Prokaryotes > Bacteria > Enterobacteria > Escherichia)
Projected from a reference pathway through KEGG orthologs, so not all of it need apply to this organism.

## Reactions
- 5-Carboxy-2-pentenoyl-CoA => (3S)-3-Hydroxyadipyl-CoA. 5-Carboxy-2-pentenoyl-CoA + H2O <=> (3S)-3-Hydroxyadipyl-CoA (R06942, EC 4.2.1.17). Catalysed by 3-hydroxyacyl-CoA dehydrogenase / enoyl-CoA hydratase / 3-hydroxybutyryl-CoA epimerase: Z3604; 3-hydroxyacyl-CoA dehydrogenase / enoyl-CoA hydratase / 3-hydroxybutyryl-CoA epimerase / enoyl-CoA isomerase: fadB (Z5367).
- (3S)-3-Hydroxyadipyl-CoA => 3-Oxoadipyl-CoA. (3S)-3-Hydroxyadipyl-CoA + NAD+ <=> 3-Oxoadipyl-CoA + NADH + H+ (R06941, EC 1.1.1.35). Catalysed by 3-hydroxyacyl-CoA dehydrogenase / enoyl-CoA hydratase / 3-hydroxybutyryl-CoA epimerase: Z3604; 3-hydroxyacyl-CoA dehydrogenase / enoyl-CoA hydratase / 3-hydroxybutyryl-CoA epimerase / enoyl-CoA isomerase: fadB.

Name of this pathway: Caprolactam degradation - Escherichia coli O157:H7 EDL933 (EHEC)
KEGG pathway ece00930
Class: Metabolism > Xenobiotics biodegradation and metabolism
